One subsystem of Staphylococcus aureus subsp. aureus Mu50 SEED model (ModelSEED/ProjectNotebooks), a genome-scale metabolic model of Staphylococcus aureus subsp. aureus Mu50: 3 reactions and 2 genes.

reaction | equation | compartment | EC | gene rule | PMID
L-Glutamate 5-semialdehyde:NAD+ oxidoreductase | H2O + NAD + L-Glutamate5-semialdehyde <-> NADH + L-Glutamate + 2 H+ | cytosol | 1.5.1.12 | peg.2554 | -
Proline dehydrogenase | FAD + L-Proline <-> FADH2 + 1-Pyrroline-5-carboxylate | cytosol | 1.5.99.8 | peg.1766 | -
trans-4-Hydroxy-L-proline:NAD+ oxidoreductase | FAD + trans-4-Hydroxy-L-proline <-> FADH2 + 3-Hydroxy-L-1-pyrroline-5-carboxylate | cytosol | 1.5.1.12 | peg.1766 | -

Subsystem: Proline, 4-hydroxyproline uptake and utilization